Metabolic pathways - Campylobacter jejuni subsp. jejuni NCTC 11168 = ATCC 700819 (part 1 of 5)
KEGG pathway cje01100
Organism: Campylobacter jejuni subsp. jejuni NCTC 11168 = ATCC 700819 (Prokaryotes > Bacteria > Campylobacterota > Campylobacter)
Projected from a reference pathway through KEGG orthologs, so not all of it need apply to this organism.
Class: Pathway map

Fatty acid biosynthesis, elongation (module M00083, complete in this genome):
(1) Acetyl-[acyl-carrier protein] + Malonyl-[acyl-carrier protein] <=> Acetoacetyl-[acp]. Acetyl-[acyl-carrier protein] + Malonyl-[acyl-carrier protein] <=> Acetoacetyl-[acp] + CO2 + Acyl-carrier protein (R04355, EC 2.3.1.179). Catalysed by 3-oxoacyl-[acyl-carrier-protein] synthase II: fabF (Cj0442).
(2) Acetoacetyl-[acp] <=> (3R)-3-Hydroxybutanoyl-[acyl-carrier protein]. (3R)-3-Hydroxybutanoyl-[acyl-carrier protein] + NADP+ <=> Acetoacetyl-[acp] + NADPH + H+ (R04533, EC 1.1.1.100). Catalysed by 3-oxoacyl-[acyl-carrier protein] reductase: fabG (Cj0435).
(3) (3R)-3-Hydroxybutanoyl-[acyl-carrier protein] <=> But-2-enoyl-[acyl-carrier protein]. (3R)-3-Hydroxybutanoyl-[acyl-carrier protein] <=> But-2-enoyl-[acyl-carrier protein] + H2O (R04428, EC 4.2.1.59). Catalysed by 3-hydroxyacyl-[acyl-carrier-protein] dehydratase: fabZ (Cj0273).
(4) But-2-enoyl-[acyl-carrier protein] <=> Butyryl-[acp]. Butyryl-[acp] + NAD+ <=> But-2-enoyl-[acyl-carrier protein] + NADH + H+ (R04429, EC 1.3.1.9). Catalysed by enoyl-[acyl-carrier protein] reductase I: fabI (Cj1400c). Alternatively: Butyryl-[acp] + NADP+ <=> But-2-enoyl-[acyl-carrier protein] + NADPH + H+ (R04430, EC 1.3.1.10). Catalysed by enoyl-[acyl-carrier protein] reductase I: fabI.
(5) Butyryl-[acp] + Malonyl-[acyl-carrier protein] <=> 3-Oxohexanoyl-[acp]. Butyryl-[acp] + Malonyl-[acyl-carrier protein] <=> 3-Oxohexanoyl-[acp] + CO2 + Acyl-carrier protein (R04952, EC 2.3.1.179). Catalysed by 3-oxoacyl-[acyl-carrier-protein] synthase II: fabF.
(6) 3-Oxohexanoyl-[acp] <=> (3R)-3-Hydroxyhexanoyl-[acyl-carrier protein]. (3R)-3-Hydroxyhexanoyl-[acyl-carrier protein] + NADP+ <=> 3-Oxohexanoyl-[acp] + NADPH + H+ (R04953, EC 1.1.1.100). Catalysed by 3-oxoacyl-[acyl-carrier protein] reductase: fabG.
(7) (3R)-3-Hydroxyhexanoyl-[acyl-carrier protein] <=> trans-Hex-2-enoyl-[acp]. (3R)-3-Hydroxyhexanoyl-[acyl-carrier protein] <=> trans-Hex-2-enoyl-[acp] + H2O (R04954, EC 4.2.1.59). Catalysed by 3-hydroxyacyl-[acyl-carrier-protein] dehydratase: fabZ.
(8) trans-Hex-2-enoyl-[acp] <=> Hexanoyl-[acp]. Hexanoyl-[acp] + NAD+ <=> trans-Hex-2-enoyl-[acp] + NADH + H+ (R04955, EC 1.3.1.9). Catalysed by enoyl-[acyl-carrier protein] reductase I: fabI. Alternatively: Hexanoyl-[acp] + NADP+ <=> trans-Hex-2-enoyl-[acp] + NADPH + H+ (R04956, EC 1.3.1.10). Catalysed by enoyl-[acyl-carrier protein] reductase I: fabI.
(9) Hexanoyl-[acp] + Malonyl-[acyl-carrier protein] <=> 3-Oxooctanoyl-[acp]. Hexanoyl-[acp] + Malonyl-[acyl-carrier protein] <=> 3-Oxooctanoyl-[acp] + CO2 + Acyl-carrier protein (R04957, EC 2.3.1.179). Catalysed by 3-oxoacyl-[acyl-carrier-protein] synthase II: fabF.
(10) 3-Oxooctanoyl-[acp] <=> (3R)-3-Hydroxyoctanoyl-[acyl-carrier protein]. (3R)-3-Hydroxyoctanoyl-[acyl-carrier protein] + NADP+ <=> 3-Oxooctanoyl-[acp] + NADPH + H+ (R04536, EC 1.1.1.100). Catalysed by 3-oxoacyl-[acyl-carrier protein] reductase: fabG.
(11) (3R)-3-Hydroxyoctanoyl-[acyl-carrier protein] <=> trans-Oct-2-enoyl-[acp]. (3R)-3-Hydroxyoctanoyl-[acyl-carrier protein] <=> trans-Oct-2-enoyl-[acp] + H2O (R04537, EC 4.2.1.59). Catalysed by 3-hydroxyacyl-[acyl-carrier-protein] dehydratase: fabZ.
(12) trans-Oct-2-enoyl-[acp] <=> Octanoyl-[acp]. Octanoyl-[acp] + NAD+ <=> trans-Oct-2-enoyl-[acp] + NADH + H+ (R04958, EC 1.3.1.9). Catalysed by enoyl-[acyl-carrier protein] reductase I: fabI. Alternatively: Octanoyl-[acp] + NADP+ <=> trans-Oct-2-enoyl-[acp] + NADPH + H+ (R04959, EC 1.3.1.10). Catalysed by enoyl-[acyl-carrier protein] reductase I: fabI.
(13) Octanoyl-[acp] + Malonyl-[acyl-carrier protein] <=> 3-Oxodecanoyl-[acp]. Octanoyl-[acp] + Malonyl-[acyl-carrier protein] <=> 3-Oxodecanoyl-[acp] + CO2 + Acyl-carrier protein (R04960, EC 2.3.1.179). Catalysed by 3-oxoacyl-[acyl-carrier-protein] synthase II: fabF.
(14) 3-Oxodecanoyl-[acp] <=> (3R)-3-Hydroxydecanoyl-[acyl-carrier protein]. (3R)-3-Hydroxydecanoyl-[acyl-carrier protein] + NADP+ <=> 3-Oxodecanoyl-[acp] + NADPH (R04534, EC 1.1.1.100). Catalysed by 3-oxoacyl-[acyl-carrier protein] reductase: fabG.
(15) (3R)-3-Hydroxydecanoyl-[acyl-carrier protein] <=> trans-Dec-2-enoyl-[acp]. (3R)-3-Hydroxydecanoyl-[acyl-carrier protein] <=> trans-Dec-2-enoyl-[acp] + H2O (R04535, EC 4.2.1.59). Catalysed by 3-hydroxyacyl-[acyl-carrier-protein] dehydratase: fabZ.
(16) trans-Dec-2-enoyl-[acp] <=> Decanoyl-[acp]. Decanoyl-[acp] + NAD+ <=> trans-Dec-2-enoyl-[acp] + NADH + H+ (R04961, EC 1.3.1.9). Catalysed by enoyl-[acyl-carrier protein] reductase I: fabI. Alternatively: Decanoyl-[acp] + NADP+ <=> trans-Dec-2-enoyl-[acp] + NADPH + H+ (R04962, EC 1.3.1.10). Catalysed by enoyl-[acyl-carrier protein] reductase I: fabI.
(17) Decanoyl-[acp] + Malonyl-[acyl-carrier protein] <=> 3-Oxododecanoyl-[acp]. Decanoyl-[acp] + Malonyl-[acyl-carrier protein] <=> 3-Oxododecanoyl-[acp] + CO2 + Acyl-carrier protein (R04963, EC 2.3.1.179). Catalysed by 3-oxoacyl-[acyl-carrier-protein] synthase II: fabF.
(18) 3-Oxododecanoyl-[acp] <=> (3R)-3-Hydroxydodecanoyl-[acyl-carrier protein]. (3R)-3-Hydroxydodecanoyl-[acyl-carrier protein] + NADP+ <=> 3-Oxododecanoyl-[acp] + NADPH + H+ (R04964, EC 1.1.1.100). Catalysed by 3-oxoacyl-[acyl-carrier protein] reductase: fabG.
(19) (3R)-3-Hydroxydodecanoyl-[acyl-carrier protein] <=> trans-Dodec-2-enoyl-[acp]. (3R)-3-Hydroxydodecanoyl-[acyl-carrier protein] <=> trans-Dodec-2-enoyl-[acp] + H2O (R04965, EC 4.2.1.59). Catalysed by 3-hydroxyacyl-[acyl-carrier-protein] dehydratase: fabZ.
(20) trans-Dodec-2-enoyl-[acp] <=> Dodecanoyl-[acyl-carrier protein]. Dodecanoyl-[acyl-carrier protein] + NAD+ <=> trans-Dodec-2-enoyl-[acp] + NADH + H+ (R04724, EC 1.3.1.9). Catalysed by enoyl-[acyl-carrier protein] reductase I: fabI. Alternatively: Dodecanoyl-[acyl-carrier protein] + NADP+ <=> trans-Dodec-2-enoyl-[acp] + NADPH + H+ (R04725, EC 1.3.1.10). Catalysed by enoyl-[acyl-carrier protein] reductase I: fabI.
(21) Dodecanoyl-[acyl-carrier protein] + Malonyl-[acyl-carrier protein] <=> 3-Oxotetradecanoyl-[acp]. Dodecanoyl-[acyl-carrier protein] + Malonyl-[acyl-carrier protein] <=> 3-Oxotetradecanoyl-[acp] + CO2 + Acyl-carrier protein (R04726, EC 2.3.1.179). Catalysed by 3-oxoacyl-[acyl-carrier-protein] synthase II: fabF.
(22) 3-Oxotetradecanoyl-[acp] <=> (3R)-3-Hydroxytetradecanoyl-[acyl-carrier protein]. (3R)-3-Hydroxytetradecanoyl-[acyl-carrier protein] + NADP+ <=> 3-Oxotetradecanoyl-[acp] + NADPH + H+ (R04566, EC 1.1.1.100). Catalysed by 3-oxoacyl-[acyl-carrier protein] reductase: fabG.
(23) (3R)-3-Hydroxytetradecanoyl-[acyl-carrier protein] <=> trans-Tetradec-2-enoyl-[acp]. (3R)-3-Hydroxytetradecanoyl-[acyl-carrier protein] <=> trans-Tetradec-2-enoyl-[acp] + H2O (R04568, EC 4.2.1.59). Catalysed by 3-hydroxyacyl-[acyl-carrier-protein] dehydratase: fabZ.
(24) trans-Tetradec-2-enoyl-[acp] <=> Tetradecanoyl-[acp]. Tetradecanoyl-[acp] + NAD+ <=> trans-Tetradec-2-enoyl-[acp] + NADH + H+ (R04966, EC 1.3.1.9). Catalysed by enoyl-[acyl-carrier protein] reductase I: fabI. Alternatively: Tetradecanoyl-[acp] + NADP+ <=> trans-Tetradec-2-enoyl-[acp] + NADPH + H+ (R04967, EC 1.3.1.10). Catalysed by enoyl-[acyl-carrier protein] reductase I: fabI.
(25) Tetradecanoyl-[acp] + Malonyl-[acyl-carrier protein] <=> 3-Oxohexadecanoyl-[acp]. Tetradecanoyl-[acp] + Malonyl-[acyl-carrier protein] <=> 3-Oxohexadecanoyl-[acp] + CO2 + Acyl-carrier protein (R04968, EC 2.3.1.179). Catalysed by 3-oxoacyl-[acyl-carrier-protein] synthase II: fabF.
(26) 3-Oxohexadecanoyl-[acp] <=> (3R)-3-Hydroxypalmitoyl-[acyl-carrier protein]. (3R)-3-Hydroxypalmitoyl-[acyl-carrier protein] + NADP+ <=> 3-Oxohexadecanoyl-[acp] + NADPH + H+ (R04543, EC 1.1.1.100). Catalysed by 3-oxoacyl-[acyl-carrier protein] reductase: fabG.
(27) (3R)-3-Hydroxypalmitoyl-[acyl-carrier protein] <=> trans-Hexadec-2-enoyl-[acp]. (3R)-3-Hydroxypalmitoyl-[acyl-carrier protein] <=> trans-Hexadec-2-enoyl-[acp] + H2O (R04544, EC 4.2.1.59). Catalysed by 3-hydroxyacyl-[acyl-carrier-protein] dehydratase: fabZ.
(28) trans-Hexadec-2-enoyl-[acp] <=> Hexadecanoyl-[acp]. Hexadecanoyl-[acp] + NAD+ <=> trans-Hexadec-2-enoyl-[acp] + NADH + H+ (R04969, EC 1.3.1.9). Catalysed by enoyl-[acyl-carrier protein] reductase I: fabI. Alternatively: Hexadecanoyl-[acp] + NADP+ <=> trans-Hexadec-2-enoyl-[acp] + NADPH + H+ (R04970, EC 1.3.1.10). Catalysed by enoyl-[acyl-carrier protein] reductase I: fabI.

Valine/isoleucine biosynthesis, pyruvate => valine / 2-oxobutanoate => isoleucine (module M00019, complete in this genome):
(1) Pyruvate <=> (S)-2-Acetolactate. (S)-2-Acetolactate + CO2 <=> 2 Pyruvate (R00226, EC 2.2.1.6). Catalysed by acetolactate synthase I/II/III large subunit: ilvI (Cj0574); acetolactate synthase I/III small subunit: ilvH (Cj0575).
(2) (S)-2-Acetolactate <=> 3-Hydroxy-3-methyl-2-oxobutanoic acid (R05071, EC 1.1.1.86). Catalysed by ketol-acid reductoisomerase: ilvC (Cj0632).
(3) 3-Hydroxy-3-methyl-2-oxobutanoic acid => (R)-2,3-Dihydroxy-3-methylbutanoate. (R)-2,3-Dihydroxy-3-methylbutanoate + NADP+ <=> 3-Hydroxy-3-methyl-2-oxobutanoic acid + NADPH + H+ (R04440, EC 1.1.1.86). Catalysed by ketol-acid reductoisomerase: ilvC.
* Alternative to steps 2-3: (S)-2-Acetolactate => (R)-2,3-Dihydroxy-3-methylbutanoate. (R)-2,3-Dihydroxy-3-methylbutanoate + NADP+ <=> (S)-2-Acetolactate + NADPH + H+ (R04439, EC 1.1.1.86). Catalysed by ketol-acid reductoisomerase: ilvC.
(4) (R)-2,3-Dihydroxy-3-methylbutanoate <=> 3-Methyl-2-oxobutanoic acid. (R)-2,3-Dihydroxy-3-methylbutanoate <=> 3-Methyl-2-oxobutanoic acid + H2O (R04441, EC 4.2.1.9). Catalysed by dihydroxy-acid dehydratase: ilvD (Cj0013).
(5) 3-Methyl-2-oxobutanoic acid <=> L-Valine. L-Valine + 2-Oxoglutarate <=> 3-Methyl-2-oxobutanoic acid + L-Glutamate (R01214, EC 2.6.1.42). Catalysed by branched-chain amino acid aminotransferase: ilvE (Cj0269c).
(6) New starting compound: 2-Oxobutanoate <=> (S)-2-Aceto-2-hydroxybutanoate. Pyruvate + 2-Oxobutanoate <=> (S)-2-Aceto-2-hydroxybutanoate + CO2 (R08648, EC 2.2.1.6). Catalysed by acetolactate synthase I/II/III large subunit: ilvI; acetolactate synthase I/III small subunit: ilvH.
(7) (S)-2-Aceto-2-hydroxybutanoate <=> (R)-3-Hydroxy-3-methyl-2-oxopentanoate (R05069, EC 1.1.1.86). Catalysed by ketol-acid reductoisomerase: ilvC.
(8) (R)-3-Hydroxy-3-methyl-2-oxopentanoate => (R)-2,3-Dihydroxy-3-methylpentanoate. (R)-2,3-Dihydroxy-3-methylpentanoate + NADP+ <=> (R)-3-Hydroxy-3-methyl-2-oxopentanoate + NADPH + H+ (R05068, EC 1.1.1.86). Catalysed by ketol-acid reductoisomerase: ilvC.
(9) (R)-2,3-Dihydroxy-3-methylpentanoate <=> (S)-3-Methyl-2-oxopentanoic acid. (R)-2,3-Dihydroxy-3-methylpentanoate <=> (S)-3-Methyl-2-oxopentanoic acid + H2O (R05070, EC 4.2.1.9). Catalysed by dihydroxy-acid dehydratase: ilvD.
(10) (S)-3-Methyl-2-oxopentanoic acid <=> L-Isoleucine. L-Isoleucine + 2-Oxoglutarate <=> (S)-3-Methyl-2-oxopentanoic acid + L-Glutamate (R02199, EC 2.6.1.42). Catalysed by branched-chain amino acid aminotransferase: ilvE.

Histidine biosynthesis, PRPP => histidine (module M00026, complete in this genome):
(1) 5-Phospho-alpha-D-ribose 1-diphosphate <=> 1-(5-Phospho-D-ribosyl)-ATP. 1-(5-Phospho-D-ribosyl)-ATP + Diphosphate <=> ATP + 5-Phospho-alpha-D-ribose 1-diphosphate (R01071, EC 2.4.2.17). Catalysed by ATP phosphoribosyltransferase: hisG (Cj1597).
(2) 1-(5-Phospho-D-ribosyl)-ATP <=> Phosphoribosyl-AMP. 1-(5-Phospho-D-ribosyl)-ATP + H2O <=> Phosphoribosyl-AMP + Diphosphate (R04035, EC 3.6.1.31). Catalysed by phosphoribosyl-AMP cyclohydrolase / phosphoribosyl-ATP pyrophosphohydrolase: hisI (Cj1604).
(3) Phosphoribosyl-AMP <=> 5-(5-Phospho-D-ribosylaminoformimino)-1-(5-phosphoribosyl)-imidazole-4-carboxamide. Phosphoribosyl-AMP + H2O <=> 5-(5-Phospho-D-ribosylaminoformimino)-1-(5-phosphoribosyl)-imidazole-4-carboxamide (R04037, EC 3.5.4.19). Catalysed by phosphoribosyl-AMP cyclohydrolase / phosphoribosyl-ATP pyrophosphohydrolase: hisI.
(4) 5-(5-Phospho-D-ribosylaminoformimino)-1-(5-phosphoribosyl)-imidazole-4-carboxamide <=> N-(5'-Phospho-D-1'-ribulosylformimino)-5-amino-1-(5''-phospho-D-ribosyl)-4-imidazolecarboxamide (R04640, EC 5.3.1.16). Catalysed by phosphoribosylformimino-5-aminoimidazole carboxamide ribotide isomerase: hisA (Cj1601).
(5) N-(5'-Phospho-D-1'-ribulosylformimino)-5-amino-1-(5''-phospho-D-ribosyl)-4-imidazolecarboxamide <=> D-erythro-1-(Imidazol-4-yl)glycerol 3-phosphate. N-(5'-Phospho-D-1'-ribulosylformimino)-5-amino-1-(5''-phospho-D-ribosyl)-4-imidazolecarboxamide + L-Glutamine <=> D-erythro-1-(Imidazol-4-yl)glycerol 3-phosphate + 1-(5'-Phosphoribosyl)-5-amino-4-imidazolecarboxamide + L-Glutamate (R04558, EC 4.3.2.10). Catalysed by imidazole glycerol-phosphate synthase subunit HisF: hisF (Cj1314c), hisF (Cj1603); imidazole glycerol-phosphate synthase subunit HisH: hisH (Cj1315c), hisH (Cj1600).
(6) D-erythro-1-(Imidazol-4-yl)glycerol 3-phosphate <=> 3-(Imidazol-4-yl)-2-oxopropyl phosphate. D-erythro-1-(Imidazol-4-yl)glycerol 3-phosphate <=> 3-(Imidazol-4-yl)-2-oxopropyl phosphate + H2O (R03457, EC 4.2.1.19). Catalysed by imidazoleglycerol-phosphate dehydratase / histidinol-phosphatase: hisB (Cj1599).
(7) 3-(Imidazol-4-yl)-2-oxopropyl phosphate <=> L-Histidinol phosphate. L-Histidinol phosphate + 2-Oxoglutarate <=> 3-(Imidazol-4-yl)-2-oxopropyl phosphate + L-Glutamate (R03243, EC 2.6.1.9). Catalysed by histidinol-phosphate aminotransferase: hisC (Cj0317), Cj1437c.
(8) L-Histidinol phosphate <=> L-Histidinol. L-Histidinol phosphate + H2O <=> L-Histidinol + Orthophosphate (R03013, EC 3.1.3.15). Catalysed by imidazoleglycerol-phosphate dehydratase / histidinol-phosphatase: hisB.
(9) L-Histidinol <=> L-Histidinal. L-Histidinol + NAD+ <=> L-Histidinal + NADH + H+ (R03012, EC 1.1.1.23). Catalysed by histidinol dehydrogenase: hisD (Cj1598).
(10) L-Histidinal <=> L-Histidine. L-Histidinal + H2O + NAD+ <=> L-Histidine + NADH + H+ (R01163, EC 1.1.1.23). Catalysed by histidinol dehydrogenase: hisD.

Lysine biosynthesis, succinyl-DAP pathway, aspartate => lysine (module M00016, complete in this genome):
(1) L-Aspartate <=> 4-Phospho-L-aspartate. ATP + L-Aspartate <=> ADP + 4-Phospho-L-aspartate (R00480, EC 2.7.2.4). Catalysed by aspartate kinase: lysC (Cj0582).
(2) 4-Phospho-L-aspartate <=> L-Aspartate 4-semialdehyde. L-Aspartate 4-semialdehyde + Orthophosphate + NADP+ <=> 4-Phospho-L-aspartate + NADPH + H+ (R02291, EC 1.2.1.11). Catalysed by aspartate-semialdehyde dehydrogenase: asd (Cj1023c).
(3) L-Aspartate 4-semialdehyde <=> (2S,4S)-4-Hydroxy-2,3,4,5-tetrahydrodipicolinate. L-Aspartate 4-semialdehyde + Pyruvate <=> (2S,4S)-4-Hydroxy-2,3,4,5-tetrahydrodipicolinate + H2O (R10147, EC 4.3.3.7). Catalysed by 4-hydroxy-tetrahydrodipicolinate synthase: dapA (Cj0806).
(4) (2S,4S)-4-Hydroxy-2,3,4,5-tetrahydrodipicolinate <=> 2,3,4,5-Tetrahydrodipicolinate. 2,3,4,5-Tetrahydrodipicolinate + NAD+ + H2O <=> (2S,4S)-4-Hydroxy-2,3,4,5-tetrahydrodipicolinate + NADH + H+ (R04198, EC 1.17.1.8). Catalysed by 4-hydroxy-tetrahydrodipicolinate reductase: dapB (Cj0197c). Alternatively: 2,3,4,5-Tetrahydrodipicolinate + NADP+ + H2O <=> (2S,4S)-4-Hydroxy-2,3,4,5-tetrahydrodipicolinate + NADPH + H+ (R04199, EC 1.17.1.8). Catalysed by 4-hydroxy-tetrahydrodipicolinate reductase: dapB.
(5) 2,3,4,5-Tetrahydrodipicolinate <=> N-Succinyl-2-L-amino-6-oxoheptanedioate. Succinyl-CoA + 2,3,4,5-Tetrahydrodipicolinate + H2O <=> CoA + N-Succinyl-2-L-amino-6-oxoheptanedioate (R04365, EC 2.3.1.117). Catalysed by 2,3,4,5-tetrahydropyridine-2,6-dicarboxylate N-succinyltransferase: dapD (Cj1605c).
(6) N-Succinyl-2-L-amino-6-oxoheptanedioate <=> N-Succinyl-LL-2,6-diaminoheptanedioate. N-Succinyl-LL-2,6-diaminoheptanedioate + 2-Oxoglutarate <=> N-Succinyl-2-L-amino-6-oxoheptanedioate + L-Glutamate (R04475, EC 2.6.1.17). Catalysed by acetylornithine/N-succinyldiaminopimelate aminotransferase: argD (Cj0227).
(7) N-Succinyl-LL-2,6-diaminoheptanedioate <=> LL-2,6-Diaminoheptanedioate. N-Succinyl-LL-2,6-diaminoheptanedioate + H2O <=> Succinate + LL-2,6-Diaminoheptanedioate (R02734, EC 3.5.1.18). Catalysed by succinyl-diaminopimelate desuccinylase: dapE (Cj1048c).
(8) LL-2,6-Diaminoheptanedioate <=> meso-2,6-Diaminoheptanedioate (R02735, EC 5.1.1.7). Catalysed by diaminopimelate epimerase: dapF (Cj1531).
(9) meso-2,6-Diaminoheptanedioate <=> L-Lysine. meso-2,6-Diaminoheptanedioate <=> L-Lysine + CO2 (R00451, EC 4.1.1.20). Catalysed by diaminopimelate decarboxylase: lysA (Cj0314).

Heme biosynthesis, plants and bacteria, glutamate => heme (module M00121, complete in this genome):
(1) L-Glutamate <=> L-Glutamyl-tRNA(Glu). tRNA(Glu) + L-Glutamate + ATP <=> L-Glutamyl-tRNA(Glu) + Diphosphate + AMP (R05578, EC 6.1.1.17). Catalysed by glutamyl-tRNA synthetase: gltX (Cj0845c), gltX (Cj1288c).
(2) L-Glutamyl-tRNA(Glu) <=> (S)-4-Amino-5-oxopentanoate. L-Glutamyl-tRNA(Glu) + NADPH + H+ <=> (S)-4-Amino-5-oxopentanoate + tRNA(Glu) + NADP+ (R04109, EC 1.2.1.70). Catalysed by glutamyl-tRNA reductase: hemA (Cj0542).
(3) (S)-4-Amino-5-oxopentanoate <=> 5-Aminolevulinate. 5-Aminolevulinate <=> (S)-4-Amino-5-oxopentanoate (R02272, EC 5.4.3.8). Catalysed by glutamate-1-semialdehyde 2,1-aminomutase: hemL (Cj0853c).
(4) 5-Aminolevulinate <=> Porphobilinogen. 2 5-Aminolevulinate <=> Porphobilinogen + 2 H2O (R00036, EC 4.2.1.24). Catalysed by porphobilinogen synthase: hemB (Cj0995c).
(5) Porphobilinogen <=> Hydroxymethylbilane. 4 Porphobilinogen + H2O <=> Hydroxymethylbilane + 4 Ammonia (R00084, EC 2.5.1.61). Catalysed by hydroxymethylbilane synthase: hemC (Cj0545).
(6) Hydroxymethylbilane <=> Uroporphyrinogen III. Hydroxymethylbilane <=> Uroporphyrinogen III + H2O (R03165, EC 4.2.1.75). Catalysed by uroporphyrinogen-III synthase: hemD (Cj1080c).
(7) Uroporphyrinogen III <=> Coproporphyrinogen III. Uroporphyrinogen III <=> Coproporphyrinogen III + 4 CO2 (R03197, EC 4.1.1.37). Catalysed by uroporphyrinogen decarboxylase: hemE (Cj1243).
(8) Coproporphyrinogen III <=> Protoporphyrinogen IX. Coproporphyrinogen III + 2 S-Adenosyl-L-methionine <=> Protoporphyrinogen IX + 2 CO2 + 2 L-Methionine + 2 5'-Deoxyadenosine (R06895, EC 1.3.98.3). Catalysed by oxygen-independent coproporphyrinogen III oxidase: hemN (Cj0992c).
(9) Protoporphyrinogen IX <=> Protoporphyrin. Protoporphyrinogen IX + 3 Acceptor <=> Protoporphyrin + 3 Reduced acceptor (R12605, EC 1.3.99.-). Catalysed by protoporphyrinogen IX oxidase: Cj0362.
(10) Protoporphyrin <=> Heme. Protoporphyrin + Fe2+ <=> Heme + 2 H+ (R00310, EC 4.98.1.1). Catalysed by protoporphyrin/coproporphyrin ferrochelatase: hemH (Cj0503c).

Pimeloyl-ACP biosynthesis, BioC-BioH pathway, malonyl-ACP => pimeloyl-ACP (module M00572, complete in this genome):
(1) Malonyl-[acyl-carrier protein] <=> Malonyl-[acp] methyl ester. S-Adenosyl-L-methionine + Malonyl-[acyl-carrier protein] <=> S-Adenosyl-L-homocysteine + Malonyl-[acp] methyl ester (R09543, EC 2.1.1.197). Catalysed by malonyl-CoA O-methyltransferase: bioC (Cj0304c).
(2) Malonyl-[acp] methyl ester <=> 3-Ketoglutaryl-[acp] methyl ester. Malonyl-[acp] methyl ester + Malonyl-[acyl-carrier protein] <=> 3-Ketoglutaryl-[acp] methyl ester + CO2 + Acyl-carrier protein (R10115, EC 2.3.1.179). Catalysed by 3-oxoacyl-[acyl-carrier-protein] synthase II: fabF.
(3) 3-Ketoglutaryl-[acp] methyl ester <=> 3-Hydroxyglutaryl-[acp] methyl ester. 3-Ketoglutaryl-[acp] methyl ester + NADPH + H+ <=> 3-Hydroxyglutaryl-[acp] methyl ester + NADP+ (R10116, EC 1.1.1.100). Catalysed by 3-oxoacyl-[acyl-carrier protein] reductase: fabG.
(4) 3-Hydroxyglutaryl-[acp] methyl ester <=> Enoylglutaryl-[acp] methyl ester. 3-Hydroxyglutaryl-[acp] methyl ester <=> Enoylglutaryl-[acp] methyl ester + H2O (R10117, EC 4.2.1.59). Catalysed by 3-hydroxyacyl-[acyl-carrier-protein] dehydratase: fabZ.
(5) Enoylglutaryl-[acp] methyl ester <=> Glutaryl-[acp] methyl ester. Enoylglutaryl-[acp] methyl ester + NADPH + H+ <=> Glutaryl-[acp] methyl ester + NADP+ (R10118, EC 1.3.1.10). Catalysed by enoyl-[acyl-carrier protein] reductase I: fabI.
(6) Glutaryl-[acp] methyl ester <=> 3-Ketopimeloyl-[acp] methyl ester. Glutaryl-[acp] methyl ester + Malonyl-[acyl-carrier protein] <=> 3-Ketopimeloyl-[acp] methyl ester + CO2 + Acyl-carrier protein (R10119, EC 2.3.1.179). Catalysed by 3-oxoacyl-[acyl-carrier-protein] synthase II: fabF.
(7) 3-Ketopimeloyl-[acp] methyl ester <=> 3-Hydroxypimeloyl-[acp] methyl ester. 3-Ketopimeloyl-[acp] methyl ester + NADPH + H+ <=> 3-Hydroxypimeloyl-[acp] methyl ester + NADP+ (R10120, EC 1.1.1.100). Catalysed by 3-oxoacyl-[acyl-carrier protein] reductase: fabG.
(8) 3-Hydroxypimeloyl-[acp] methyl ester <=> Enoylpimeloyl-[acp] methyl ester. 3-Hydroxypimeloyl-[acp] methyl ester <=> Enoylpimeloyl-[acp] methyl ester + H2O (R10121, EC 4.2.1.59). Catalysed by 3-hydroxyacyl-[acyl-carrier-protein] dehydratase: fabZ.
(9) Enoylpimeloyl-[acp] methyl ester <=> Pimeloyl-[acyl-carrier protein] methyl ester. Enoylpimeloyl-[acp] methyl ester + NADPH + H+ <=> Pimeloyl-[acyl-carrier protein] methyl ester + NADP+ (R10122, EC 1.3.1.10). Catalysed by enoyl-[acyl-carrier protein] reductase I: fabI.
(10) Pimeloyl-[acyl-carrier protein] methyl ester <=> Pimeloyl-[acyl-carrier protein]. Pimeloyl-[acyl-carrier protein] methyl ester + H2O <=> Pimeloyl-[acyl-carrier protein] + Methanol (R09725, EC 3.1.1.85). Catalysed by pimeloyl-[acyl-carrier protein] methyl ester esterase: Cj0305c.

Deoxyribonucleotide biosynthesis, ADP/GDP/CDP/UDP => dATP/dGTP/dCTP/dUTP (module M00053, complete in this genome):
(1) ADP <=> dADP. dADP + Thioredoxin disulfide + H2O <=> Thioredoxin + ADP (R02017, EC 1.17.4.1). Catalysed by ribonucleoside-diphosphate reductase alpha chain: nrdA (Cj0024); ribonucleoside-diphosphate reductase beta chain: nrdF (Cj0231c).
(2) dADP <=> dATP. ATP + dADP <=> ADP + dATP (R01137, EC 2.7.4.6). Catalysed by nucleoside-diphosphate kinase: ndk (Cj0332c).
(3) New starting compound: GDP <=> dGDP. dGDP + Thioredoxin disulfide + H2O <=> GDP + Thioredoxin (R02019, EC 1.17.4.1). Catalysed by ribonucleoside-diphosphate reductase alpha chain: nrdA; ribonucleoside-diphosphate reductase beta chain: nrdF.
(4) dGDP <=> dGTP. ATP + dGDP <=> ADP + dGTP (R01857, EC 2.7.4.6). Catalysed by nucleoside-diphosphate kinase: ndk.
(5) New starting compound: CDP <=> dCDP. dCDP + Thioredoxin disulfide + H2O <=> Thioredoxin + CDP (R02024, EC 1.17.4.1). Catalysed by ribonucleoside-diphosphate reductase alpha chain: nrdA; ribonucleoside-diphosphate reductase beta chain: nrdF.
(6) dCDP <=> dCTP. ATP + dCDP <=> ADP + dCTP (R02326, EC 2.7.4.6). Catalysed by nucleoside-diphosphate kinase: ndk.
(7) New starting compound: UDP <=> dUDP. dUDP + Thioredoxin disulfide + H2O <=> Thioredoxin + UDP (R02018, EC 1.17.4.1). Catalysed by ribonucleoside-diphosphate reductase alpha chain: nrdA; ribonucleoside-diphosphate reductase beta chain: nrdF.
(8) dUDP <=> dUTP. ATP + dUDP <=> ADP + dUTP (R02331, EC 2.7.4.6). Catalysed by nucleoside-diphosphate kinase: ndk.

Gluconeogenesis, oxaloacetate => fructose-6P (module M00003, complete in this genome):
(1) Oxaloacetate <=> Phosphoenolpyruvate. ATP + Oxaloacetate <=> ADP + Phosphoenolpyruvate + CO2 (R00341, EC 4.1.1.49). Catalysed by phosphoenolpyruvate carboxykinase (ATP): pckA (Cj0932c).
(2) Phosphoenolpyruvate <=> 2-Phospho-D-glycerate. 2-Phospho-D-glycerate <=> Phosphoenolpyruvate + H2O (R00658, EC 4.2.1.11). Catalysed by enolase 1/2/3: eno (Cj1672c).
(3) 2-Phospho-D-glycerate <=> 3-Phospho-D-glycerate (R01518, EC 5.4.2.12). Catalysed by 2,3-bisphosphoglycerate-independent phosphoglycerate mutase: pgm (Cj0434).
(4) 3-Phospho-D-glycerate <=> 3-Phospho-D-glyceroyl phosphate. ATP + 3-Phospho-D-glycerate <=> ADP + 3-Phospho-D-glyceroyl phosphate (R01512, EC 2.7.2.3). Catalysed by phosphoglycerate kinase: pgk (Cj1402c).
(5) 3-Phospho-D-glyceroyl phosphate <=> D-Glyceraldehyde 3-phosphate. D-Glyceraldehyde 3-phosphate + Orthophosphate + NAD+ <=> 3-Phospho-D-glyceroyl phosphate + NADH + H+ (R01061, EC 1.2.1.12). Catalysed by glyceraldehyde 3-phosphate dehydrogenase (phosphorylating): gapA (Cj1403c).
(6) D-Glyceraldehyde 3-phosphate <=> Glycerone phosphate (R01015, EC 5.3.1.1). Catalysed by triosephosphate isomerase (TIM): tpiA (Cj1401c).
(7) Glycerone phosphate + D-Glyceraldehyde 3-phosphate <=> D-Fructose 1,6-bisphosphate. D-Fructose 1,6-bisphosphate <=> Glycerone phosphate + D-Glyceraldehyde 3-phosphate (R01068, EC 4.1.2.13). Catalysed by fructose-bisphosphate aldolase, class II: fba (Cj0597).
(8) D-Fructose 1,6-bisphosphate <=> D-Fructose 6-phosphate. D-Fructose 1,6-bisphosphate + H2O <=> D-Fructose 6-phosphate + Orthophosphate (R00762, EC 3.1.3.11). Catalysed by fructose-1,6-bisphosphatase I: fbp (Cj0840c).

PreQ1 biosynthesis, GTP => 7-Aminomethyl-7-deazaguanine (module M00988, complete in this genome):
(1) GTP <=> Formamidopyrimidine nucleoside triphosphate. GTP + H2O <=> Formamidopyrimidine nucleoside triphosphate (R00428, EC 3.5.4.16). Catalysed by GTP cyclohydrolase IA: folE (Cj0194); GTP cyclohydrolase I: Cj0705.
(2) Formamidopyrimidine nucleoside triphosphate <=> 2,5-Diaminopyrimidine nucleoside triphosphate. Formamidopyrimidine nucleoside triphosphate + H2O <=> 2,5-Diaminopyrimidine nucleoside triphosphate + Formate (R05046, EC 3.5.4.16). Catalysed by GTP cyclohydrolase IA: folE; GTP cyclohydrolase I: Cj0705.
(3) 2,5-Diaminopyrimidine nucleoside triphosphate <=> 2,5-Diamino-6-(5'-triphosphoryl-3',4'-trihydroxy-2'-oxopentyl)-amino-4-oxopyrimidine (R05048, EC 3.5.4.16). Catalysed by GTP cyclohydrolase IA: folE; GTP cyclohydrolase I: Cj0705.
(4) 2,5-Diamino-6-(5'-triphosphoryl-3',4'-trihydroxy-2'-oxopentyl)-amino-4-oxopyrimidine <=> 7,8-Dihydroneopterin 3'-triphosphate. 7,8-Dihydroneopterin 3'-triphosphate + H2O <=> 2,5-Diamino-6-(5'-triphosphoryl-3',4'-trihydroxy-2'-oxopentyl)-amino-4-oxopyrimidine (R04639, EC 3.5.4.16). Catalysed by GTP cyclohydrolase IA: folE; GTP cyclohydrolase I: Cj0705.
(5) 7,8-Dihydroneopterin 3'-triphosphate <=> 6-Carboxy-5,6,7,8-tetrahydropterin. 7,8-Dihydroneopterin 3'-triphosphate + H2O <=> 6-Carboxy-5,6,7,8-tetrahydropterin + Acetaldehyde + Triphosphate (R09959, EC 4.1.2.50). Catalysed by 6-pyruvoyltetrahydropterin/6-carboxytetrahydropterin synthase: Cj0159c.
(6) 6-Carboxy-5,6,7,8-tetrahydropterin <=> 7-Carboxy-7-carbaguanine. 6-Carboxy-5,6,7,8-tetrahydropterin <=> 7-Carboxy-7-carbaguanine + Ammonia (R10002, EC 4.3.99.3). Catalysed by 7-carboxy-7-deazaguanine synthase: Cj0160c.
(7) 7-Carboxy-7-carbaguanine <=> 7-Cyano-7-carbaguanine. 2 ATP + Ammonia + 7-Carboxy-7-carbaguanine <=> 2 AMP + 2 Diphosphate + 7-Cyano-7-carbaguanine (R09978, EC 6.3.4.20). Catalysed by 7-cyano-7-deazaguanine synthase: Cj0016.
(8) 7-Cyano-7-carbaguanine <=> 7-Aminomethyl-7-carbaguanine. 7-Aminomethyl-7-carbaguanine + 2 NADP+ <=> 7-Cyano-7-carbaguanine + 2 NADPH + 2 H+ (R07605, EC 1.7.1.13). Catalysed by 7-cyano-7-deazaguanine reductase: Cj1724c.

Shikimate pathway, phosphoenolpyruvate + erythrose-4P => chorismate (module M00022, complete in this genome):
(1) Phosphoenolpyruvate + D-Erythrose 4-phosphate <=> 2-Dehydro-3-deoxy-D-arabino-heptonate 7-phosphate. Phosphoenolpyruvate + D-Erythrose 4-phosphate + H2O <=> 2-Dehydro-3-deoxy-D-arabino-heptonate 7-phosphate + Orthophosphate (R01826, EC 2.5.1.54). Catalysed by 3-deoxy-7-phosphoheptulonate synthase: Cj0716.
(2) 2-Dehydro-3-deoxy-D-arabino-heptonate 7-phosphate <=> 3-Dehydroquinate. 2-Dehydro-3-deoxy-D-arabino-heptonate 7-phosphate <=> 3-Dehydroquinate + Orthophosphate (R03083, EC 4.2.3.4). Catalysed by 3-dehydroquinate synthase: aroB (Cj1008c).
(3) 3-Dehydroquinate <=> 3-Dehydroshikimate. 3-Dehydroquinate <=> 3-Dehydroshikimate + H2O (R03084, EC 4.2.1.10). Catalysed by 3-dehydroquinate dehydratase II: aroQ (Cj0066c).
(4) 3-Dehydroshikimate <=> Shikimate. Shikimate + NADP+ <=> 3-Dehydroshikimate + NADPH + H+ (R02413, EC 1.1.1.25). Catalysed by shikimate dehydrogenase: aroE (Cj0405).
(5) Shikimate <=> Shikimate 3-phosphate. ATP + Shikimate <=> ADP + Shikimate 3-phosphate (R02412, EC 2.7.1.71). Catalysed by shikimate kinase: aroK (Cj0387).
(6) Shikimate 3-phosphate <=> 5-O-(1-Carboxyvinyl)-3-phosphoshikimate. Phosphoenolpyruvate + Shikimate 3-phosphate <=> Orthophosphate + 5-O-(1-Carboxyvinyl)-3-phosphoshikimate (R03460, EC 2.5.1.19). Catalysed by 3-phosphoshikimate 1-carboxyvinyltransferase: aroA (Cj0895c).
(7) 5-O-(1-Carboxyvinyl)-3-phosphoshikimate <=> Chorismate. 5-O-(1-Carboxyvinyl)-3-phosphoshikimate <=> Chorismate + Orthophosphate (R01714, EC 4.2.3.5). Catalysed by chorismate synthase: aroC (Cj1634c).

Citrate cycle, first carbon oxidation, oxaloacetate => 2-oxoglutarate (module M00010, complete in this genome):
(1) Oxaloacetate + Acetyl-CoA <=> Citrate. Citrate + CoA <=> Acetyl-CoA + H2O + Oxaloacetate (R00351, EC 2.3.3.1). Catalysed by citrate synthase: gltA (Cj1682c).
(2) Citrate <=> Isocitrate. Citrate <=> cis-Aconitate + H2O (R01325, EC 4.2.1.3). Catalysed by aconitate hydratase 2 / 2-methylisocitrate dehydratase: acnB (Cj0835c). Then: Isocitrate <=> cis-Aconitate + H2O (R01900, EC 4.2.1.3). Catalysed by aconitate hydratase 2 / 2-methylisocitrate dehydratase: acnB. Alternatively: Citrate <=> Isocitrate (R01324, EC 4.2.1.3). Catalysed by aconitate hydratase 2 / 2-methylisocitrate dehydratase: acnB.
(3) Isocitrate <=> 2-Oxoglutarate. Isocitrate + NADP+ <=> Oxalosuccinate + NADPH + H+ (R01899, EC 1.1.1.42). Catalysed by isocitrate dehydrogenase: icd (Cj0531). Then: Oxalosuccinate <=> 2-Oxoglutarate + CO2 (R00268, EC 1.1.1.42). Catalysed by isocitrate dehydrogenase: icd. Alternatively: Isocitrate + NADP+ <=> 2-Oxoglutarate + CO2 + NADPH + H+ (R00267, EC 1.1.1.42). Catalysed by isocitrate dehydrogenase: icd.

UDP-MurNAc biosynthesis, Fru-6P => UDP-MurNAc (module M00995, complete in this genome):
(1) D-Fructose 6-phosphate <=> D-Glucosamine 6-phosphate. L-Glutamine + D-Fructose 6-phosphate <=> L-Glutamate + D-Glucosamine 6-phosphate (R00768, EC 2.6.1.16). Catalysed by glutamine---fructose-6-phosphate transaminase (isomerizing): glmS (Cj1366c).
